Acidithiobacillus ferrooxidans (Wenelen) (mathomics/ecosystem): Glycine and Serine Metabolism
Organism: Acidithiobacillus ferrooxidans
3 reactions and 3 genes.
The model file names no subsystems; reactions are grouped by the subsystem or pathway that their identifiers have in BiGG, VMH, KEGG or MetaCyc, so a group may be only a fragment of its pathway.

reaction | equation | compartment | EC | gene rule | PMID
wen_phosphoglycerate dehydrogenase | wen_NAD + wen D-Glycerate 3-phosphate <=> wen_h + wen_NADH + wen_3-Phosphohydroxypyruvate | cytosol | 1.1.1.95 | brl001f_2705 | -
wen_phosphoserine transaminase | wen_2-Oxoglutarate + wen_O-Phospho-L-serine <=> wen_L-Glutamate + wen_3-Phosphohydroxypyruvate | cytosol | 2.6.1.52 | brl001f_2706 | -
wen_phosphoserine phosphatase (L-serine) | wen_H2O + wen_O-Phospho-L-serine => wen_Orthophosphate + wen_L-Serine | cytosol | 3.1.3.3 | brl001f_3144 | -

Genes: brl001f_2705, brl001f_3144, brl001f_2706